AGORA2 Cronobacter sakazakii ES713: Histidine metabolism
Organism: Cronobacter sakazakii ES713
15 reactions and 18 genes.

1. ATP phosphoribosyltransferase (ATPPRT), EC 2.4.2.17
   ATP + 5-Phospho-alpha-D-ribose 1-diphosphate => Diphosphate + 1-(5-Phosphoribosyl)-ATP  (cytosol)
   Genes: 1045857.3.19_1.peg
   MetaNetX MNXR68424

2. phosphoribosyl-ATP pyrophosphatase (PRATPP), EC 3.6.1.31
   H2O + 1-(5-Phosphoribosyl)-ATP => H+ + Diphosphate + 1-(5-Phosphoribosyl)-AMP  (cytosol)
   Genes: 1045857.3.12_5_4.peg
   MetaNetX MNXR4426

3. phosphoribosyl-AMP cyclohydrolase (PRAMPC), EC 3.5.4.19
   H2O + 1-(5-Phosphoribosyl)-AMP => 1-(5-Phosphoribosyl)-5-[(5-phosphoribosylamino)methylideneamino]imidazole-4-carboxamide  (cytosol)
   Genes: 1045857.3.12_5_4.peg
   MetaNetX MNXR4424

4. 1-(5-phosphoribosyl)-5-[(5-phosphoribosylamino)methylideneamino)imidazole-4-carboxamide isomerase (PRMICI), EC 5.3.1.16
   1-(5-Phosphoribosyl)-5-[(5-phosphoribosylamino)methylideneamino]imidazole-4-carboxamide <=> 5-[(5-phospho-1-deoxyribulos-1-ylamino)methylideneamino]-1-(5-phosphoribosyl)imidazole-4-carboxamide  (cytosol)
   Genes: 1045857.3.14_6.peg
   MetaNetX MNXR4439

5. Imidazole-glycerol-3-phosphate synthase (IG3PS), EC 2.4.2.-
   L-glutamine + 5-[(5-phospho-1-deoxyribulos-1-ylamino)methylideneamino]-1-(5-phosphoribosyl)imidazole-4-carboxamide => 5-Amino-1-(5-Phospho-D-ribosyl)imidazole-4-carboxamide + D-erythro-1-(Imidazol-4-yl)glycerol 3-phosphate + L-glutamate + H+  (cytosol)
   Genes: 1045857.3.15_7.peg
   MetaNetX MNXR31741

6. imidazoleglycerol-phosphate dehydratase (IGPDH), EC 4.2.1.19
   D-erythro-1-(Imidazol-4-yl)glycerol 3-phosphate => H2O + 3-(Imidazol-4-yl)-2-oxopropyl phosphate  (cytosol)
   Genes: 1045857.3.16_11_8.peg
   MetaNetX MNXR3090

7. Histidinol-phosphate aminotransferase (EC 2.6.1.9) (HSTPTr)
   2-Oxoglutarate + L-Histidinol phosphate <=> L-glutamate + 3-(Imidazol-4-yl)-2-oxopropyl phosphate  (cytosol)
   Genes: 1045857.3.17_9.peg
   MetaNetX MNXR31722

8. formimidoylglutamase (FGLU), EC 3.5.3.8
   N-Formimidoyl-L-glutamate + H2O + H+ => Formamide + L-glutamate  (cytosol)
   Genes: GS3_RS04945
   MetaNetX MNXR33152

9. histidinol-phosphatase (HISTP), EC 3.1.3.15
   H2O + L-Histidinol phosphate => L-Histidinol + phosphate  (cytosol)
   Genes: 1045857.3.16_11_8.peg
   MetaNetX MNXR2969

10. histidinol dehydrogenase (HISTD), EC 1.1.1.23
   H2O + L-Histidinol + 2 NAD+ => 3 H+ + L-histidine + 2 NADH  (cytosol)
   Genes: 1045857.3.18_15.peg
   MetaNetX MNXR2968

11. Histidine Decarboxylase (HISDC), EC 4.1.1.22, 4.1.1.28
   H+ + L-histidine => CO2 + Histamine  (cytosol)
   Genes: WP_004385717.1 or GS3_RS03505
   Rhea 20843; KEGG R01167; MetaNetX MNXR100581

12. L-histidinol:NAD+ oxidoreductase (HISTDOX)
   L-Histidinol + NAD+ <=> H+ + L-Histidinal + NADH  (cytosol)
   Genes: (GS3_RS00080 or WP_015386524.1) or (WP_015386524.1 or GS3_RS00080)
   MetaNetX MNXR58251

13. L-histidinal:NAD+ oxidoreductase (HISTLOX)
   H2O + L-Histidinal + NAD+ => 2 H+ + L-histidine + NADH  (cytosol)
   Genes: (GS3_RS00080 or WP_015386524.1) or (GS3_RS00080 or WP_015386524.1)
   MetaNetX MNXR59227

14. Imidazole Acetaldeyde Dehydrogenase (IMACTD), EC 1.2.1.3
   H2O + imidazole-4-acetaldehyde + NAD+ => 2 H+ + imidazol-4-ylacetate + NADH  (cytosol)
   Genes: WP_017384068.1 or GS3_RS19555 or gapA or WP_007850080.1 or WP_004388359.1
   Rhea 31062; KEGG R04065; MetaNetX MNXR95745

15. N-Formyl-L-aspartate amidohydrolase (NFASPAH)
   H2O + N-Formyl-L-aspartate <=> L-aspartate + Formate  (cytosol)
   Genes: GS3_RS17510

Genes: 1045857.3.19_1.peg, GS3_RS04945, WP_004385717.1, GS3_RS03505, 1045857.3.18_15.peg, GS3_RS00080, WP_015386524.1, 1045857.3.16_11_8.peg, 1045857.3.17_9.peg, 1045857.3.15_7.peg, WP_017384068.1, GS3_RS19555, gapA, WP_007850080.1, WP_004388359.1, GS3_RS17510, 1045857.3.12_5_4.peg, 1045857.3.14_6.peg